beta-Alanine metabolism in Coxiella burnetii (strain CbuG_Q212)
Subsystem of Path2Models BMID000000141227, a genome-scale metabolic model of Coxiella burnetii (strain CbuG_Q212). It holds 5 reactions and 7 genes.
The model assigns no subsystems; reactions are grouped by the KEGG pathway of their KEGG reaction, so a group may be only a fragment of its pathway. Arrows are two-way because the pipeline did not curate directions.

reaction | equation | compartment | EC | gene rule | PMID
3-Hydroxypropionyl-CoA hydro-lyase | H2O + acryloyl-CoA(4-) <-> 3-hydroxypropanoyl-CoA(4-) | intracellular | 4.2.1.116, 4.2.1.17 | CbuG_1422 | -
R03158 | H(+) + CoA + 3-hydroxypropanoate <-> 3-hydroxypropanoyl-CoA(4-) + H2O | intracellular | 3.1.2.4 | MetaCyc_GC8S_232_MONOMER | -
(R)-Pantoate:beta-alanine ligase (AMP-forming) | H(+) + diphosphate(3-) + AMP + (R)-pantothenate <-> beta-alanine zwitterion + ATP + (R)-pantoate | intracellular | 6.3.2.1 | CbuG_1589 or MetaCyc_GC8S_1586_MONOMER | -
L-aspartate 1-carboxy-lyase (beta-alanine-forming) | H(+) + L-aspartate(1-) <-> CO(2) + beta-alanine zwitterion | intracellular | 4.1.1.11, 4.1.1.15 | CbuG_1590 or MetaCyc_GC8S_1587_MONOMER | -
4-aminobutanal:NAD+ 1-oxidoreductase | H2O + 4-ammoniobutanal + NAD(+) <-> 2 H(+) + NADH(2-) + 4-aminobutanoate | intracellular | 1.2.1.-, 1.2.1.19, 1.2.1.3 | MetaCyc_GC8S_212_MONOMER | -